Galactose metabolism in Adlercreutzia equolifaciens DSM 19450
Subsystem of . (ModelSEED/MicrobiomeNotebooks), a genome-scale metabolic model of Adlercreutzia equolifaciens DSM 19450. It holds 8 reactions and 5 genes.
The model file names no subsystems; reactions are grouped by the subsystem or pathway that their identifiers have in BiGG, VMH, KEGG or MetaCyc, so a group may be only a fragment of its pathway.

1. UDPglucose 4-epimerase, EC 5.1.3.2
   UDP-glucose <=> UDP-galactose  (cytosol)
   Genes: JACNIE_00480

2. UDP-D-galactopyranose furanomutase, EC 5.4.99.9
   UDP-galactose <=> UDP-D-galacto-1,4-furanose  (cytosol)
   Genes: JACNIE_05130

3. UDPglucose:alpha-D-galactose-1-phosphate uridylyltransferase, EC 2.7.7.12
   UDP-glucose + D-Galactose 1-phosphate <=> UDP-galactose + Glucose-1-phosphate  (cytosol)
   Genes: JACNIE_08430

4. ATP:D-galactose 1-phosphotransferase, EC 2.7.1.6
   ATP + alpha-D-Galactose <=> ADP + H+ + D-Galactose 1-phosphate  (cytosol)
   Genes: JACNIE_08435

5. UTP:alpha-D-galactose-1-phosphate uridylyltransferase, EC 2.7.7.10
   UTP + D-Galactose 1-phosphate => PPi + UDP-galactose  (cytosol)
   Genes: JACNIE_08430

6. Lactose galactohydrolase, EC 3.2.1.108, 3.2.1.23
   H2O + LACT <=> Galactose + ALPHA-D-GLUCOSE  (cytosol)
   Genes: JACNIE_08440

7. ATP:D-galactose 1-phosphotransferase, EC 2.7.1.6
   ATP + Galactose => ADP + H+ + D-Galactose 1-phosphate  (cytosol)
   Genes: JACNIE_08435

8. melibiose galactohydrolase, EC 3.2.1.22
   H2O + Melibiose => D-Glucose + Galactose  (cytosol)